SRR9206367.asm1 (Gibbons-Lab/2021_microbiome_course_data): Iron uptake and metabolism
Organism: an organism or community that the file does not name
6 reactions and 4 genes.
The model file names no subsystems; reactions are grouped by the subsystem or pathway that their identifiers have in BiGG, VMH, KEGG or MetaCyc, so a group may be only a fragment of its pathway.

- ATP [cytosol] + Fe(III)dicitrate [periplasm] + H2O [cytosol] -> ADP [cytosol] + Fe(III)dicitrate [cytosol] + H+ [cytosol] + Phosphate [cytosol]. Iron transport from ferric dicitrate via ABC system  periplasm, encoded by k141_35_193 or (k141_43_274 and k141_43_275).
- 2 Citrate + Iron (Fe3+) <-> Fe(III)dicitrate in the cytosol. Ferric dicitrate chelation, spontaneous (no gene).
- Ferrypyoverdine P putida KT2440 specific [extracellular space] + H+ [periplasm] -> Ferrypyoverdine P putida KT2440 specific [periplasm] + H+ [cytosol]. Ferrypioverdine  Pputida specific  Ton dependent transport, no gene assigned.
- 2 Ferrypyoverdine P putida KT2440 specific + Reduced pyrroloquinoline-quinone <-> 2 Fe2+ + 2 H+ + Pyrroloquinoline-quinone + 2 Pyoverdine P putida specific in the periplasm. Ferrypyoverdine  dissociation reduction  Pputida specific, no gene assigned.
- ATP [cytosol] + H2O [cytosol] + Pyoverdine P putida specific [periplasm] -> ADP [cytosol] + H+ [cytosol] + Phosphate [cytosol] + Pyoverdine P putida specific [extracellular space]. Pyoverdine export system, encoded by k141_35_8.
- Iron (Fe3+) + Pyoverdine P putida specific <-> Ferrypyoverdine P putida KT2440 specific in the extracellular space. Ferripyoverdine complex formation  P putida KT2440 specific, spontaneous (no gene).